# Cardiolipin Biosynthesis CL(18:1(9Z)/20:5(5Z,8Z,11Z,14Z,17Z)/16:0/18:2(9Z,12Z)) (PW298798)

Organism: Mus musculus
Category: Metabolic
Propagated by homology from PW217427

## Description
Cardiolipin (CL) is an important component of the inner mitochondrial membrane where it constitutes about 20% of the total lipid composition. It is essential for the optimal function of numerous enzymes that are involved in mitochondrial energy metabolism (Wikipedia). Cardiolipin biosynthesis occurs mainly in the mitochondria, but there also exists an alternative synthesis route for CDP-diacylglycerol that takes place in the endoplasmic reticulum. This second route may supplement this pathway. All membrane-localized enzymes are coloured dark green in the image. First, dihydroxyacetone phosphate (or glycerone phosphate) from glycolysis is used by the cytosolic enzyme glycerol-3-phosphate dehydrogenase [NAD(+)] to synthesize sn-glycerol 3-phosphate. Second, the mitochondrial outer membrane enzyme glycerol-3-phosphate acyltransferase esterifies an acyl-group to the sn-1 position of sn-glycerol 3-phosphate to form 1-acyl-sn-glycerol 3-phosphate (lysophosphatidic acid or LPA). Third, the enzyme 1-acyl-sn-glycerol-3-phosphate acyltransferase converts LPA into phosphatidic acid (PA or 1,2-diacyl-sn-glycerol 3-phosphate) by esterifying an acyl-group to the sn-2 position of the glycerol backbone. PA is then transferred to the inner mitochondrial membrane to continue cardiolipin synthesis. Fourth, magnesium-dependent phosphatidate cytidylyltransferase catalyzes the conversion of PA into CDP-diacylglycerol. Fifth, CDP-diacylglycerol--glycerol-3-phosphate 3-phosphatidyltransferase synthesizes phosphatidylglycerophosphate (PGP). Sixth, phosphatidylglycerophosphatase and protein-tyrosine phosphatase dephosphorylates PGP to form phosphatidylglycerol (PG). Last, cardiolipin synthase catalyzes the synthesis of cardiolipin by transferring a phosphatidyl group from a second CDP-diacylglycerol to PG. It requires a divalent metal cation cofactor.

## Reactions among these elements
1. Dihydroxyacetone phosphate + NADH => Glycerol 3-phosphate + NAD; catalyst: Glycerol-3-phosphate dehydrogenase [NAD(+)], cytoplasmic (Gpd1)
2. CDP-DG(18:1(9Z)/20:5(5Z,8Z,11Z,14Z,17Z)) + Glycerol 3-phosphate => PGP(18:1(9Z)/20:5(5Z,8Z,11Z,14Z,17Z)) + Cytidine monophosphate; catalyst: CDP-diacylglycerol--glycerol-3-phosphate 3-phosphatidyltransferase, mitochondrial
3. Oleoyl-CoA + Glycerol 3-phosphate => Coenzyme A + LysoPA(18:1(9Z)/0:0); catalyst: Glycerol-3-phosphate acyltransferase (Gpam), glycerol-3-phosphate acyltransferase
4. LysoPA(18:1(9Z)/0:0) + Eicosapentaenoyl-CoA => Coenzyme A + PA(18:1(9Z)/20:5(5Z,8Z,11Z,14Z,17Z)); catalyst: 1-Acyl-sn-glycerol-3-phosphate acyltransferase epsilon

## Proteins
Glycerol-3-phosphate dehydrogenase [NAD(+)], cytoplasmic (Gpd1, P13707); Glycerol-3-phosphate dehydrogenase [NAD(+)], cytoplasmic (Gpd1, Q5DTS5); 1-Acyl-sn-glycerol-3-phosphate acyltransferase epsilon (Agpat5, Q9D1E8); 1-acyl-sn-glycerol-3-phosphate acyltransferase epsilon (Agpat5, Q8CGN6); Phosphatidate cytidylyltransferase 2 (Cds2, Q99L43); Phosphatidate cytidylyltransferase 2 (Cds2, Q6NSU1); CDP-diacylglycerol--glycerol-3-phosphate 3-phosphatidyltransferase, mitochondrial (Pgs1, Q8BHF7); CDP-diacylglycerol--glycerol-3-phosphate 3-phosphatidyltransferase, mitochondrial (Pgs1, Q8R4R7); Phosphatidylglycerophosphatase and protein-tyrosine phosphatase 1 (Ptpmt1, Q66GT5); Phosphatidylglycerophosphatase and protein-tyrosine phosphatase 1 (Ptpmt1, Q9D622); Glycerol-3-phosphate acyltransferase; Cardiolipin synthase

## Genes in the diagram
Gpam, Crls1

## Metabolites
CDP-DG(16:0/18:2(9Z,12Z)); CDP-DG(18:1(9Z)/20:5(5Z,8Z,11Z,14Z,17Z)); Coenzyme A; Cytidine monophosphate; Cytidine triphosphate; Dihydroxyacetone phosphate; Eicosapentaenoyl-CoA; Glycerol 3-phosphate; Hydrogen Ion; LysoPA(18:1(9Z)/0:0); NAD; NADH; Oleoyl-CoA; PA(18:1(9Z)/20:5(5Z,8Z,11Z,14Z,17Z)); PG(16:0/16:0); PGP(18:1(9Z)/20:5(5Z,8Z,11Z,14Z,17Z)); Phosphate; Pyrophosphate; Water